Mergem of draft translated to metanetx (mergem v1.1.0) (natJimenez/eukaryo_methods): Reactions with no subsystem (part 44 of 49)
Organism: an organism or community that the file does not name
3555 reactions and 4298 genes.

3191. ribonucleoside triphosphate phosphatase (MNXR102043~)
   GTP + H2O => H+ + GDP + phosphate  (cytosol)
   Genes: gp_EGV__NINE____TWO____ZERO____FOUR____SEVEN______FOUR____SIX______ONE__ or gp_EGW__ZERO____FOUR____NINE____EIGHT____ZERO______FOUR____SIX______ONE__ or gp_EGV__NINE____FIVE____SEVEN____TWO____ONE______FOUR____SIX______ONE__ or gp_EGV__NINE____SIX____ONE____SEVEN____FOUR______FOUR____SIX______ONE__ or gp_EGW__ZERO____ZERO____TWO____FIVE____FIVE______FOUR____SIX______ONE__ or gp_EGV__NINE____NINE____SEVEN____FIVE____THREE______FOUR____SIX______ONE__ or gp_EGW__ZERO____SEVEN____FIVE____NINE____EIGHT______FOUR____SIX______ONE__ or gp_EGW__ZERO____FOUR____SIX____FIVE____FIVE______FOUR____SIX______ONE__ or gp_EGW__ONE____TWO____NINE____SIX____TWO______FOUR____SIX______ONE__ or gp_EGW__ONE____FOUR____THREE____THREE____ZERO______FOUR____SIX______ONE__ or gp_EGW__ZERO____SIX____SEVEN____TWO____FIVE______FOUR____SIX______ONE__ or gp_EGV__NINE____ONE____SEVEN____ZERO____TWO______FOUR____SIX______ONE__ or gp_EGV__NINE____ONE____TWO____SEVEN____FOUR______FOUR____SIX______ONE__ or gp_EGW__ZERO____NINE____ONE____TWO____EIGHT______FOUR____SIX______ONE__ or gp_EGW__ZERO____SEVEN____FOUR____NINE____ZERO______FOUR____SIX______ONE__ or gp_EGW__ZERO____THREE____ONE____ONE____ZERO______FOUR____SIX______ONE__ or gp_EGW__ONE____ZERO____EIGHT____SIX____SIX______FOUR____SIX______ONE__ or gp_EGW__ONE____ZERO____FIVE____SEVEN____SIX______FOUR____SIX______ONE__ or gp_EGW__ZERO____EIGHT____SIX____NINE____FIVE______FOUR____SIX______ONE__ or gp_EGW__ONE____FOUR____SIX____FOUR____SIX______FOUR____SIX______ONE__ or gp_EGW__ZERO____SIX____SEVEN____NINE____THREE______FOUR____SIX______ONE__ or gp_EGV__NINE____EIGHT____ONE____SEVEN____SEVEN______FOUR____SIX______ONE__ or gp_EGV__NINE____EIGHT____SIX____SIX____ONE______FOUR____SIX______ONE__ or gp_EGW__ZERO____EIGHT____ONE____FIVE____NINE______FOUR____SIX______ONE__ or gp_EGW__ZERO____TWO____TWO____FOUR____EIGHT______FOUR____SIX______ONE__ or gp_EGW__ZERO____TWO____NINE____ZERO____FIVE______FOUR____SIX______ONE__ or gp_EGV__NINE____TWO____NINE____ZERO____FOUR______FOUR____SIX______ONE__ or gp_EGW__ONE____FOUR____NINE____FIVE____NINE______FOUR____SIX______ONE__ or gp_EGW__ONE____ONE____FIVE____TWO____EIGHT______FOUR____SIX______ONE__ or gp_EGW__ONE____TWO____SEVEN____NINE____FOUR______FOUR____SIX______ONE__ or gp_EGV__NINE____EIGHT____ZERO____ZERO____FOUR______FOUR____SIX______ONE__ or gp_EGW__ZERO____ONE____TWO____EIGHT____EIGHT______FOUR____SIX______ONE__ or gp_EGW__ZERO____FIVE____SIX____SIX____ONE______FOUR____SIX______ONE__ or gp_EGW__ONE____TWO____FOUR____NINE____ZERO______FOUR____SIX______ONE__ or gp_EGW__ONE____THREE____FOUR____NINE____FOUR______FOUR____SIX______ONE__ or gp_EGV__NINE____SEVEN____THREE____NINE____THREE______FOUR____SIX______ONE__ or gp_EGW__ONE____ONE____SEVEN____EIGHT____FIVE______FOUR____SIX______ONE__ or gp_EGW__ONE____FOUR____SIX____SIX____FOUR______FOUR____SIX______ONE__ or gp_EGV__NINE____THREE____FIVE____ZERO____SEVEN______FOUR____SIX______ONE__ or gp_EGW__ZERO____NINE____SEVEN____SEVEN____SEVEN______FOUR____SIX______ONE__ or gp_EGW__ZERO____SIX____FIVE____FOUR____FOUR______FOUR____SIX______ONE__ or gp_EGW__ONE____ONE____SIX____ONE____EIGHT______FOUR____SIX______ONE__ or gp_EGV__NINE____THREE____TWO____EIGHT____FOUR______FOUR____SIX______ONE__ or gp_EGV__NINE____ONE____SEVEN____EIGHT____EIGHT______FOUR____SIX______ONE__ or gp_EGW__ONE____FOUR____ZERO____SIX____TWO______FOUR____SIX______ONE__ or gp_EGV__NINE____TWO____SIX____SIX____FIVE______FOUR____SIX______ONE__ or gp_EGV__NINE____FOUR____SIX____ONE____NINE______FOUR____SIX______ONE__ or gp_EGW__ZERO____NINE____TWO____TWO____NINE______FOUR____SIX______ONE__ or gp_EGW__ZERO____NINE____ZERO____ONE____SEVEN______FOUR____SIX______ONE__ or gp_EGW__ONE____ONE____TWO____FIVE____FOUR______FOUR____SIX______ONE__ or gp_EGW__ZERO____EIGHT____THREE____TWO____SIX______FOUR____SIX______ONE__ or gp_EGV__NINE____FIVE____TWO____SEVEN____SEVEN______FOUR____SIX______ONE__ or gp_EGW__ZERO____FOUR____TWO____SEVEN____EIGHT______FOUR____SIX______ONE__ or gp_EGW__ZERO____SEVEN____EIGHT____FIVE____EIGHT______FOUR____SIX______ONE__ or gp_EGW__ONE____FOUR____SIX____ONE____ZERO______FOUR____SIX______ONE__ or gp_EGV__NINE____EIGHT____SEVEN____ZERO____FIVE______FOUR____SIX______ONE__ or gp_EGV__NINE____FIVE____FIVE____SIX____FOUR______FOUR____SIX______ONE__ or gp_EGV__NINE____SEVEN____NINE____TWO____SEVEN______FOUR____SIX______ONE__ or gp_EGV__NINE____NINE____EIGHT____SEVEN____FOUR______FOUR____SIX______ONE__ or gp_EGV__NINE____ONE____SEVEN____EIGHT____THREE______FOUR____SIX______ONE__ or gp_EGW__ONE____FOUR____FIVE____FOUR____NINE______FOUR____SIX______ONE__ or gp_EGW__ZERO____ZERO____SEVEN____ONE____FOUR______FOUR____SIX______ONE__ or gp_EGW__ONE____THREE____FOUR____ZERO____EIGHT______FOUR____SIX______ONE__ or gp_EGW__ZERO____ZERO____FIVE____FOUR____SIX______FOUR____SIX______ONE__ or gp_EGV__NINE____NINE____TWO____FIVE____FOUR______FOUR____SIX______ONE__ or gp_EGW__ZERO____THREE____SEVEN____ONE____SIX______FOUR____SIX______ONE__ or gp_EGW__ZERO____ONE____TWO____ZERO____FOUR______FOUR____SIX______ONE__ or gp_EGW__ZERO____EIGHT____ONE____ZERO____NINE______FOUR____SIX______ONE__ or gp_EGV__NINE____FOUR____ONE____NINE____EIGHT______FOUR____SIX______ONE__ or gp_EGV__NINE____TWO____SIX____NINE____SIX______FOUR____SIX______ONE__ or gp_EGW__ZERO____ZERO____EIGHT____ONE____ONE______FOUR____SIX______ONE__ or gp_EGV__NINE____SEVEN____ZERO____SIX____ZERO______FOUR____SIX______ONE__ or gp_EGV__NINE____ONE____TWO____SEVEN____NINE______FOUR____SIX______ONE__ or gp_EGV__NINE____FOUR____EIGHT____EIGHT____ZERO______FOUR____SIX______ONE__ or gp_EGV__NINE____TWO____THREE____SEVEN____NINE______FOUR____SIX______ONE__ or gp_EGW__ZERO____TWO____TWO____ZERO____FIVE______FOUR____SIX______ONE__ or gp_EGW__ZERO____SIX____SIX____FOUR____SEVEN______FOUR____SIX______ONE__ or gp_EGW__ONE____ZERO____EIGHT____THREE____SEVEN______FOUR____SIX______ONE__ or gp_EGW__ONE____FOUR____ZERO____EIGHT____ONE______FOUR____SIX______ONE__ or gp_EGV__NINE____NINE____EIGHT____FOUR____FOUR______FOUR____SIX______ONE__ or gp_EGW__ONE____TWO____TWO____EIGHT____THREE______FOUR____SIX______ONE__ or gp_EGW__ZERO____ONE____ONE____EIGHT____FIVE______FOUR____SIX______ONE__ or gp_EGV__NINE____SIX____TWO____TWO____THREE______FOUR____SIX______ONE__ or gp_EGW__ZERO____TWO____FOUR____NINE____EIGHT______FOUR____SIX______ONE__ or gp_EGV__NINE____FOUR____NINE____TWO____EIGHT______FOUR____SIX______ONE__ or gp_EGW__ZERO____FOUR____FIVE____FOUR____ONE______FOUR____SIX______ONE__ or gp_EGW__ZERO____SEVEN____EIGHT____NINE____ZERO______FOUR____SIX______ONE__ or gp_EGW__ZERO____EIGHT____SIX____FOUR____ONE______FOUR____SIX______ONE__ or gp_EGV__NINE____EIGHT____NINE____THREE____SEVEN______FOUR____SIX______ONE__ or gp_EGW__ZERO____SIX____TWO____SEVEN____SEVEN______FOUR____SIX______ONE__ or gp_EGW__ZERO____FOUR____TWO____SIX____THREE______FOUR____SIX______ONE__ or gp_EGW__ZERO____EIGHT____SEVEN____FOUR____NINE______FOUR____SIX______ONE__ or gp_EGW__ONE____ZERO____TWO____TWO____SIX______FOUR____SIX______ONE__ or gp_EGW__ONE____ZERO____EIGHT____FIVE____SEVEN______FOUR____SIX______ONE__ or gp_EGV__NINE____THREE____SEVEN____EIGHT____FIVE______FOUR____SIX______ONE__ or gp_EGW__ZERO____SIX____THREE____NINE____NINE______FOUR____SIX______ONE__ or gp_EGW__ZERO____NINE____ZERO____THREE____THREE______FOUR____SIX______ONE__ or gp_EGW__ZERO____NINE____EIGHT____NINE____SIX______FOUR____SIX______ONE__ or gp_EGW__ZERO____FOUR____FIVE____ZERO____EIGHT______FOUR____SIX______ONE__ or gp_EGV__NINE____SIX____SIX____TWO____NINE______FOUR____SIX______ONE__ or gp_EGW__ONE____TWO____EIGHT____THREE____ONE______FOUR____SIX______ONE__ or gp_EGV__NINE____ONE____FOUR____SEVEN____SIX______FOUR____SIX______ONE__ or gp_EGV__NINE____SEVEN____ZERO____ONE____THREE______FOUR____SIX______ONE__ or gp_EGV__NINE____SEVEN____THREE____NINE____FOUR______FOUR____SIX______ONE__ or gp_EGV__NINE____NINE____TWO____ONE____NINE______FOUR____SIX______ONE__ or gp_EGV__NINE____THREE____EIGHT____EIGHT____ZERO______FOUR____SIX______ONE__ or gp_EGW__ZERO____SIX____NINE____THREE____NINE______FOUR____SIX______ONE__ or gp_EGW__ZERO____ZERO____SIX____SEVEN____SIX______FOUR____SIX______ONE__ or gp_EGV__NINE____ONE____EIGHT____THREE____SIX______FOUR____SIX______ONE__ or gp_EGW__ZERO____ONE____SIX____EIGHT____THREE______FOUR____SIX______ONE__ or gp_EGW__ZERO____EIGHT____TWO____ONE____NINE______FOUR____SIX______ONE__ or gp_EGV__NINE____THREE____EIGHT____THREE____FIVE______FOUR____SIX______ONE__ or gp_EGV__NINE____FIVE____ONE____SEVEN____SIX______FOUR____SIX______ONE__ or gp_EGW__ONE____ZERO____FOUR____SEVEN____TWO______FOUR____SIX______ONE__ or gp_EGW__ONE____ONE____ZERO____NINE____SIX______FOUR____SIX______ONE__ or gp_EGV__NINE____TWO____ONE____FIVE____SIX______FOUR____SIX______ONE__ or gp_EGW__ONE____TWO____TWO____NINE____FOUR______FOUR____SIX______ONE__ or gp_EGV__NINE____TWO____ZERO____NINE____NINE______FOUR____SIX______ONE__ or gp_EGW__ZERO____SEVEN____FOUR____FOUR____EIGHT______FOUR____SIX______ONE__ or gp_EGV__NINE____SEVEN____EIGHT____SIX____ONE______FOUR____SIX______ONE__ or gp_EGW__ONE____THREE____ZERO____THREE____EIGHT______FOUR____SIX______ONE__ or gp_EGW__ONE____FOUR____THREE____FOUR____FIVE______FOUR____SIX______ONE__ or gp_EGV__NINE____THREE____FIVE____ZERO____FIVE______FOUR____SIX______ONE__ or gp_EGW__ZERO____THREE____ZERO____SEVEN____SEVEN______FOUR____SIX______ONE__ or gp_EGW__ZERO____FIVE____EIGHT____EIGHT____ONE______FOUR____SIX______ONE__ or gp_EGW__ONE____ZERO____NINE____EIGHT____NINE______FOUR____SIX______ONE__ or gp_EGW__ZERO____SIX____FOUR____EIGHT____EIGHT______FOUR____SIX______ONE__ or gp_EGW__ZERO____ZERO____TWO____NINE____SEVEN______FOUR____SIX______ONE__ or gp_EGV__NINE____THREE____FIVE____NINE____TWO______FOUR____SIX______ONE__ or gp_EGW__ONE____ONE____EIGHT____SEVEN____ZERO______FOUR____SIX______ONE__ or gp_EGW__ZERO____SIX____EIGHT____TWO____THREE______FOUR____SIX______ONE__ or gp_EGW__ZERO____EIGHT____FIVE____ZERO____THREE______FOUR____SIX______ONE__ or gp_EGW__ZERO____THREE____TWO____SIX____SEVEN______FOUR____SIX______ONE__ or gp_EGW__ONE____ZERO____FOUR____ONE____SEVEN______FOUR____SIX______ONE__ or gp_EGW__ONE____TWO____TWO____ZERO____THREE______FOUR____SIX______ONE__ or gp_EGW__ZERO____SEVEN____TWO____ZERO____NINE______FOUR____SIX______ONE__ or gp_EGW__ZERO____EIGHT____FIVE____TWO____TWO______FOUR____SIX______ONE__ or gp_EGW__ONE____TWO____FOUR____TWO____SIX______FOUR____SIX______ONE__ or gp_EGW__ONE____FIVE____ZERO____FIVE____NINE______FOUR____SIX______ONE__ or gp_EGW__ZERO____FOUR____NINE____NINE____SEVEN______FOUR____SIX______ONE__ or gp_EGV__NINE____ONE____EIGHT____THREE____ONE______FOUR____SIX______ONE__ or gp_EGV__NINE____SEVEN____ZERO____ONE____TWO______FOUR____SIX______ONE__ or gp_EGW__ONE____ONE____FOUR____EIGHT____SIX______FOUR____SIX______ONE__ or gp_EGW__ZERO____SEVEN____SIX____ZERO____SEVEN______FOUR____SIX______ONE__ or gp_EGW__ZERO____EIGHT____SEVEN____FIVE____ONE______FOUR____SIX______ONE__ or gp_EGW__ONE____FOUR____ZERO____SIX____ONE______FOUR____SIX______ONE__ or gp_EGV__NINE____THREE____EIGHT____SEVEN____SEVEN______FOUR____SIX______ONE__ or gp_EGV__NINE____SIX____FIVE____EIGHT____FOUR______FOUR____SIX______ONE__ or gp_EGV__NINE____FIVE____SEVEN____FIVE____NINE______FOUR____SIX______ONE__ or gp_EGW__ZERO____TWO____FIVE____FOUR____THREE______FOUR____SIX______ONE__ or gp_EGW__ZERO____EIGHT____TWO____SEVEN____FOUR______FOUR____SIX______ONE__ or gp_EGV__NINE____FOUR____EIGHT____EIGHT____SEVEN______FOUR____SIX______ONE__ or gp_EGW__ONE____FIVE____ONE____TWO____EIGHT______FOUR____SIX______ONE__ or gp_EGV__NINE____NINE____ZERO____ONE____FOUR______FOUR____SIX______ONE__ or gp_EGV__NINE____SIX____SEVEN____EIGHT____EIGHT______FOUR____SIX______ONE__ or gp_EGV__NINE____FOUR____FOUR____FIVE____FIVE______FOUR____SIX______ONE__ or gp_EGW__ZERO____TWO____SIX____EIGHT____ZERO______FOUR____SIX______ONE__ or gp_EGV__NINE____FIVE____SIX____FIVE____EIGHT______FOUR____SIX______ONE__ or gp_EGW__ZERO____THREE____FOUR____NINE____TWO______FOUR____SIX______ONE__ or gp_EGW__ONE____FIVE____ZERO____NINE____THREE______FOUR____SIX______ONE__ or gp_EGW__ZERO____NINE____ZERO____EIGHT____TWO______FOUR____SIX______ONE__ or gp_EGW__ONE____ONE____FOUR____THREE____ZERO______FOUR____SIX______ONE__ or gp_EGW__ZERO____FIVE____ONE____SEVEN____NINE______FOUR____SIX______ONE__ or gp_EGV__NINE____SIX____SIX____TWO____ONE______FOUR____SIX______ONE__ or gp_EGV__NINE____FOUR____EIGHT____SEVEN____NINE______FOUR____SIX______ONE__ or gp_EGW__ONE____ZERO____ZERO____ONE____FIVE______FOUR____SIX______ONE__ or gp_EGW__ONE____TWO____SIX____THREE____NINE______FOUR____SIX______ONE__ or gp_EGV__NINE____SIX____FOUR____FIVE____FIVE______FOUR____SIX______ONE__ or gp_EGW__ONE____TWO____ZERO____EIGHT____ONE______FOUR____SIX______ONE__ or gp_EGW__ZERO____NINE____THREE____ONE____FOUR______FOUR____SIX______ONE__ or gp_EGW__ZERO____ZERO____SEVEN____FOUR____ONE______FOUR____SIX______ONE__ or gp_EGW__ONE____ZERO____NINE____EIGHT____ZERO______FOUR____SIX______ONE__ or gp_EGW__ZERO____THREE____THREE____SEVEN____TWO______FOUR____SIX______ONE__ or gp_EGW__ONE____ZERO____NINE____TWO____THREE______FOUR____SIX______ONE__ or gp_EGW__ONE____THREE____THREE____SIX____THREE______FOUR____SIX______ONE__ or gp_EGV__NINE____TWO____ONE____ONE____THREE______FOUR____SIX______ONE__ or gp_EGW__ZERO____TWO____TWO____SIX____ZERO______FOUR____SIX______ONE__ or gp_EGW__ZERO____THREE____NINE____FOUR____EIGHT______FOUR____SIX______ONE__ or gp_EGW__ZERO____SIX____NINE____NINE____TWO______FOUR____SIX______ONE__ or gp_EGW__ZERO____SEVEN____ZERO____ZERO____THREE______FOUR____SIX______ONE__ or gp_EGV__NINE____THREE____SEVEN____EIGHT____NINE______FOUR____SIX______ONE__ or gp_EGV__NINE____SIX____FIVE____THREE____FOUR______FOUR____SIX______ONE__ or gp_EGV__NINE____NINE____ONE____FIVE____EIGHT______FOUR____SIX______ONE__ or gp_EGW__ONE____ONE____TWO____SEVEN____EIGHT______FOUR____SIX______ONE__ or gp_EGW__ONE____ONE____ZERO____EIGHT____FOUR______FOUR____SIX______ONE__ or gp_EGW__ONE____ONE____SEVEN____NINE____TWO______FOUR____SIX______ONE__ or gp_EGW__ZERO____EIGHT____EIGHT____EIGHT____SEVEN______FOUR____SIX______ONE__ or gp_EGV__NINE____EIGHT____NINE____EIGHT____SEVEN______FOUR____SIX______ONE__ or gp_EGV__NINE____FIVE____ZERO____SEVEN____THREE______FOUR____SIX______ONE__ or gp_EGV__NINE____FOUR____THREE____SEVEN____TWO______FOUR____SIX______ONE__ or gp_EGV__NINE____THREE____SEVEN____NINE____ZERO______FOUR____SIX______ONE__ or gp_EGV__NINE____SEVEN____ONE____FIVE____FIVE______FOUR____SIX______ONE__ or gp_EGW__ONE____FOUR____ONE____SEVEN____ONE______FOUR____SIX______ONE__ or gp_EGW__ONE____THREE____EIGHT____FOUR____THREE______FOUR____SIX______ONE__ or gp_EGV__NINE____SIX____SEVEN____SIX____ZERO______FOUR____SIX______ONE__ or gp_EGW__ONE____ONE____ZERO____SEVEN____FOUR______FOUR____SIX______ONE__ or gp_EGV__NINE____SIX____ZERO____SEVEN____FOUR______FOUR____SIX______ONE__ or gp_EGW__ONE____ONE____EIGHT____NINE____EIGHT______FOUR____SIX______ONE__ or gp_EGW__ONE____ZERO____ZERO____FIVE____THREE______FOUR____SIX______ONE__ or gp_EGV__NINE____SIX____NINE____FOUR____FIVE______FOUR____SIX______ONE__ or gp_EGW__ZERO____ONE____NINE____FIVE____EIGHT______FOUR____SIX______ONE__ or gp_EGW__ZERO____NINE____TWO____SIX____NINE______FOUR____SIX______ONE__ or gp_EGV__NINE____SIX____ONE____EIGHT____THREE______FOUR____SIX______ONE__ or gp_EGW__ZERO____ZERO____SIX____EIGHT____EIGHT______FOUR____SIX______ONE__ or gp_EGV__NINE____ONE____FIVE____THREE____THREE______FOUR____SIX______ONE__ or gp_EGW__ONE____THREE____SEVEN____SIX____TWO______FOUR____SIX______ONE__ or gp_EGV__NINE____FIVE____ONE____SEVEN____SEVEN______FOUR____SIX______ONE__ or gp_EGW__ONE____FOUR____FIVE____FOUR____FOUR______FOUR____SIX______ONE__ or gp_EGV__NINE____TWO____FIVE____SEVEN____TWO______FOUR____SIX______ONE__ or gp_EGV__NINE____FIVE____TWO____SIX____THREE______FOUR____SIX______ONE__ or gp_EGW__ONE____ONE____TWO____ONE____TWO______FOUR____SIX______ONE__ or gp_EGW__ZERO____EIGHT____ZERO____FOUR____THREE______FOUR____SIX______ONE__ or gp_EGW__ONE____FOUR____NINE____EIGHT____FOUR______FOUR____SIX______ONE__ or gp_EGV__NINE____TWO____THREE____TWO____ONE______FOUR____SIX______ONE__ or gp_EGV__NINE____FIVE____EIGHT____ZERO____ZERO______FOUR____SIX______ONE__ or gp_EGV__NINE____SEVEN____NINE____ZERO____THREE______FOUR____SIX______ONE__ or gp_EGV__NINE____EIGHT____NINE____SEVEN____FIVE______FOUR____SIX______ONE__ or gp_EGV__NINE____SIX____ZERO____ZERO____SIX______FOUR____SIX______ONE__ or gp_EGW__ONE____ZERO____SEVEN____THREE____EIGHT______FOUR____SIX______ONE__ or gp_EGW__ZERO____ONE____FOUR____NINE____FOUR______FOUR____SIX______ONE__ or gp_EGV__NINE____EIGHT____THREE____THREE____NINE______FOUR____SIX______ONE__ or gp_EGW__ONE____TWO____THREE____SIX____ONE______FOUR____SIX______ONE__ or gp_EGV__NINE____EIGHT____THREE____SIX____TWO______FOUR____SIX______ONE__ or gp_EGW__ZERO____NINE____FOUR____SIX____FIVE______FOUR____SIX______ONE__ or gp_EGW__ZERO____FOUR____TWO____SIX____TWO______FOUR____SIX______ONE__ or gp_EGW__ONE____FOUR____TWO____SEVEN____ONE______FOUR____SIX______ONE__ or gp_EGW__ONE____ZERO____THREE____NINE____NINE______FOUR____SIX______ONE__ or gp_EGW__ZERO____TWO____ONE____TWO____TWO______FOUR____SIX______ONE__ or gp_EGV__NINE____ONE____FOUR____EIGHT____THREE______FOUR____SIX______ONE__ or gp_EGW__ONE____TWO____THREE____SEVEN____THREE______FOUR____SIX______ONE__ or gp_EGW__ZERO____SEVEN____FOUR____FIVE____FOUR______FOUR____SIX______ONE__ or gp_EGV__NINE____TWO____EIGHT____NINE____TWO______FOUR____SIX______ONE__ or gp_EGW__ONE____ZERO____ZERO____ONE____EIGHT______FOUR____SIX______ONE__ or gp_EGV__NINE____SEVEN____FOUR____FIVE____ZERO______FOUR____SIX______ONE__ or gp_EGW__ZERO____ONE____NINE____FOUR____SEVEN______FOUR____SIX______ONE__ or gp_EGV__NINE____TWO____ZERO____SIX____TWO______FOUR____SIX______ONE__ or gp_EGV__NINE____FIVE____FIVE____TWO____EIGHT______FOUR____SIX______ONE__ or gp_EGW__ZERO____FIVE____FOUR____TWO____FOUR______FOUR____SIX______ONE__ or gp_EGW__ZERO____SEVEN____EIGHT____FIVE____ONE______FOUR____SIX______ONE__ or gp_EGW__ZERO____FIVE____FOUR____ZERO____SEVEN______FOUR____SIX______ONE__ or gp_EGW__ZERO____TWO____ZERO____SEVEN____EIGHT______FOUR____SIX______ONE__ or gp_EGV__NINE____NINE____FOUR____EIGHT____ONE______FOUR____SIX______ONE__ or gp_EGV__NINE____NINE____NINE____ZERO____THREE______FOUR____SIX______ONE__ or gp_EGW__ZERO____THREE____NINE____EIGHT____FIVE______FOUR____SIX______ONE__ or gp_EGW__ONE____FIVE____ONE____ONE____EIGHT______FOUR____SIX______ONE__ or gp_EGW__ZERO____SEVEN____ZERO____SEVEN____EIGHT______FOUR____SIX______ONE__ or gp_EGV__NINE____ONE____TWO____FOUR____ONE______FOUR____SIX______ONE__ or gp_EGV__NINE____EIGHT____ONE____TWO____SIX______FOUR____SIX______ONE__ or gp_EGV__NINE____FIVE____TWO____SEVEN____ZERO______FOUR____SIX______ONE__ or gp_EGW__ZERO____ZERO____EIGHT____NINE____NINE______FOUR____SIX______ONE__ or gp_EGV__NINE____FIVE____SEVEN____EIGHT____EIGHT______FOUR____SIX______ONE__ or gp_EGV__NINE____EIGHT____TWO____SEVEN____SIX______FOUR____SIX______ONE__ or gp_EGW__ONE____ZERO____TWO____THREE____SIX______FOUR____SIX______ONE__ or gp_EGV__NINE____FOUR____EIGHT____FIVE____SIX______FOUR____SIX______ONE__ or gp_EGV__NINE____THREE____SEVEN____TWO____EIGHT______FOUR____SIX______ONE__ or gp_EGV__NINE____NINE____ZERO____FOUR____ONE______FOUR____SIX______ONE__ or gp_EGW__ONE____TWO____TWO____SIX____SEVEN______FOUR____SIX______ONE__ or gp_EGW__ZERO____SIX____ZERO____SIX____FIVE______FOUR____SIX______ONE__ or gp_EGW__ZERO____FOUR____ONE____SIX____NINE______FOUR____SIX______ONE__ or gp_EGW__ZERO____TWO____TWO____EIGHT____SIX______FOUR____SIX______ONE__ or gp_EGW__ZERO____TWO____THREE____TWO____ZERO______FOUR____SIX______ONE__ or gp_EGV__NINE____EIGHT____FOUR____SEVEN____FOUR______FOUR____SIX______ONE__ or gp_EGV__NINE____ONE____TWO____TWO____ZERO______FOUR____SIX______ONE__ or gp_EGW__ONE____FOUR____ONE____FIVE____ONE______FOUR____SIX______ONE__ or gp_EGW__ZERO____EIGHT____NINE____FOUR____ONE______FOUR____SIX______ONE__ or gp_EGW__ZERO____FOUR____THREE____TWO____EIGHT______FOUR____SIX______ONE__ or gp_EGW__ONE____THREE____FOUR____NINE____TWO______FOUR____SIX______ONE__ or gp_EGV__NINE____EIGHT____SIX____ZERO____SEVEN______FOUR____SIX______ONE__ or gp_EGW__ZERO____ONE____SIX____SIX____ONE______FOUR____SIX______ONE__ or gp_EGW__ONE____ZERO____ONE____ZERO____ZERO______FOUR____SIX______ONE__ or gp_EGW__ONE____THREE____THREE____ZERO____EIGHT______FOUR____SIX______ONE__ or gp_EGW__ONE____ONE____SEVEN____NINE____THREE______FOUR____SIX______ONE__ or gp_EGW__ONE____ONE____TWO____THREE____NINE______FOUR____SIX______ONE__ or gp_EGW__ZERO____EIGHT____FIVE____TWO____THREE______FOUR____SIX______ONE__ or gp_EGW__ZERO____TWO____ONE____NINE____NINE______FOUR____SIX______ONE__ or gp_EGW__ZERO____TWO____NINE____ZERO____THREE______FOUR____SIX______ONE__ or gp_EGV__NINE____SIX____SEVEN____TWO____NINE______FOUR____SIX______ONE__ or gp_EGV__NINE____FOUR____SIX____TWO____SIX______FOUR____SIX______ONE__ or gp_EGW__ZERO____THREE____SEVEN____ONE____SEVEN______FOUR____SIX______ONE__ or gp_EGV__NINE____SIX____EIGHT____SIX____NINE______FOUR____SIX______ONE__ or gp_EGV__NINE____FIVE____SEVEN____NINE____SEVEN______FOUR____SIX______ONE__ or gp_EGV__NINE____SIX____ONE____SEVEN____ONE______FOUR____SIX______ONE__ or gp_EGV__NINE____SEVEN____FIVE____EIGHT____THREE______FOUR____SIX______ONE__ or gp_EGV__NINE____THREE____EIGHT____NINE____ONE______FOUR____SIX______ONE__ or gp_EGW__ONE____TWO____SEVEN____EIGHT____ZERO______FOUR____SIX______ONE__ or gp_EGW__ONE____ONE____EIGHT____TWO____ZERO______FOUR____SIX______ONE__ or gp_EGW__ONE____ONE____ONE____SIX____ZERO______FOUR____SIX______ONE__ or gp_EGV__NINE____ONE____TWO____EIGHT____ZERO______FOUR____SIX______ONE__ or gp_EGV__NINE____FOUR____ZERO____TWO____FOUR______FOUR____SIX______ONE__ or gp_EGV__NINE____SIX____ZERO____TWO____ONE______FOUR____SIX______ONE__ or gp_EGW__ZERO____FIVE____EIGHT____SEVEN____NINE______FOUR____SIX______ONE__ or gp_EGW__ZERO____FIVE____FIVE____THREE____ZERO______FOUR____SIX______ONE__ or gp_EGV__NINE____FIVE____SEVEN____ZERO____SEVEN______FOUR____SIX______ONE__ or gp_EGV__NINE____FIVE____THREE____FIVE____FOUR______FOUR____SIX______ONE__ or gp_EGW__ONE____FOUR____ONE____EIGHT____THREE______FOUR____SIX______ONE__ or gp_EGV__NINE____NINE____EIGHT____FOUR____FIVE______FOUR____SIX______ONE__ or gp_EGV__NINE____ONE____EIGHT____TWO____EIGHT______FOUR____SIX______ONE__ or gp_EGV__NINE____EIGHT____ONE____ONE____SEVEN______FOUR____SIX______ONE__ or gp_EGV__NINE____EIGHT____SIX____TWO____FIVE______FOUR____SIX______ONE__ or gp_EGV__NINE____SEVEN____EIGHT____EIGHT____THREE______FOUR____SIX______ONE__ or gp_EGW__ONE____TWO____THREE____NINE____FIVE______FOUR____SIX______ONE__ or gp_EGV__NINE____THREE____EIGHT____TWO____FIVE______FOUR____SIX______ONE__ or gp_EGW__ZERO____THREE____SEVEN____EIGHT____EIGHT______FOUR____SIX______ONE__ or gp_EGV__NINE____SIX____TWO____FOUR____SEVEN______FOUR____SIX______ONE__ or gp_EGW__ZERO____SEVEN____SIX____FIVE____SEVEN______FOUR____SIX______ONE__ or gp_EGW__ZERO____FIVE____FIVE____ZERO____THREE______FOUR____SIX______ONE__ or gp_EGV__NINE____FIVE____SEVEN____TWO____NINE______FOUR____SIX______ONE__ or gp_EGV__NINE____ONE____EIGHT____SIX____ZERO______FOUR____SIX______ONE__ or gp_EGW__ZERO____SEVEN____TWO____SIX____SEVEN______FOUR____SIX______ONE__ or gp_EGW__ONE____ZERO____FOUR____FOUR____TWO______FOUR____SIX______ONE__ or gp_EGV__NINE____TWO____FOUR____EIGHT____ONE______FOUR____SIX______ONE__ or gp_EGW__ZERO____FOUR____SEVEN____FOUR____SIX______FOUR____SIX______ONE__ or gp_EGW__ONE____ONE____THREE____ZERO____TWO______FOUR____SIX______ONE__ or gp_EGW__ZERO____EIGHT____THREE____ZERO____EIGHT______FOUR____SIX______ONE__ or gp_EGW__ONE____THREE____EIGHT____SIX____FIVE______FOUR____SIX______ONE__ or gp_EGV__NINE____TWO____FOUR____EIGHT____TWO______FOUR____SIX______ONE__ or gp_EGW__ONE____ZERO____FOUR____ZERO____FIVE______FOUR____SIX______ONE__ or gp_EGW__ZERO____ZERO____FIVE____SIX____FIVE______FOUR____SIX______ONE__ or gp_EGW__ZERO____EIGHT____NINE____ONE____TWO______FOUR____SIX______ONE__ or gp_EGW__ONE____TWO____EIGHT____FOUR____FIVE______FOUR____SIX______ONE__ or gp_EGW__ZERO____TWO____FIVE____ONE____FIVE______FOUR____SIX______ONE__ or gp_EGV__NINE____ONE____FOUR____FIVE____SIX______FOUR____SIX______ONE__ or gp_EGW__ONE____TWO____NINE____TWO____ONE______FOUR____SIX______ONE__ or gp_EGW__ZERO____SIX____TWO____ONE____NINE______FOUR____SIX______ONE__ or gp_EGV__NINE____SIX____FOUR____TWO____EIGHT______FOUR____SIX______ONE__ or gp_EGW__ONE____ZERO____THREE____ZERO____ONE______FOUR____SIX______ONE__ or gp_EGV__NINE____FIVE____NINE____NINE____SIX______FOUR____SIX______ONE__ or gp_EGW__ZERO____EIGHT____SIX____FOUR____TWO______FOUR____SIX______ONE__ or gp_EGW__ONE____FIVE____THREE____ZERO____FIVE______FOUR____SIX______ONE__ or gp_EGW__ZERO____FOUR____THREE____SEVEN____EIGHT______FOUR____SIX______ONE__ or gp_EGV__NINE____SEVEN____FIVE____EIGHT____SEVEN______FOUR____SIX______ONE__ or gp_EGV__NINE____FIVE____SIX____FIVE____SEVEN______FOUR____SIX______ONE__ or gp_EGW__ZERO____FOUR____ONE____THREE____NINE______FOUR____SIX______ONE__ or gp_EGW__ONE____ZERO____EIGHT____SIX____SEVEN______FOUR____SIX______ONE__ or gp_EGW__ZERO____FIVE____ONE____EIGHT____THREE______FOUR____SIX______ONE__ or gp_EGW__ZERO____SIX____ZERO____SIX____SIX______FOUR____SIX______ONE__ or gp_EGW__ZERO____NINE____FOUR____SEVEN____EIGHT______FOUR____SIX______ONE__ or gp_EGW__ZERO____ONE____SEVEN____SIX____FIVE______FOUR____SIX______ONE__ or gp_EGV__NINE____TWO____ONE____FOUR____SEVEN______FOUR____SIX______ONE__ or gp_EGW__ONE____ZERO____SEVEN____SIX____SEVEN______FOUR____SIX______ONE__ or gp_EGW__ONE____FOUR____FIVE____SIX____NINE______FOUR____SIX______ONE__ or gp_EGW__ONE____FIVE____TWO____TWO____THREE______FOUR____SIX______ONE__ or gp_EGV__NINE____TWO____THREE____EIGHT____SIX______FOUR____SIX______ONE__ or gp_EGW__ZERO____ZERO____ZERO____FOUR____EIGHT______FOUR____SIX______ONE__ or gp_EGW__ZERO____THREE____ZERO____ONE____TWO______FOUR____SIX______ONE__ or gp_EGV__NINE____FIVE____SIX____TWO____SEVEN______FOUR____SIX______ONE__ or gp_EGW__ZERO____EIGHT____FOUR____NINE____SEVEN______FOUR____SIX______ONE__ or gp_EGV__NINE____ONE____SIX____SEVEN____NINE______FOUR____SIX______ONE__ or gp_EGV__NINE____FOUR____FIVE____SEVEN____SEVEN______FOUR____SIX______ONE__ or gp_EGV__NINE____SIX____EIGHT____ONE____FIVE______FOUR____SIX______ONE__ or gp_EGV__NINE____FOUR____THREE____NINE____SIX______FOUR____SIX______ONE__ or gp_EGV__NINE____SEVEN____ZERO____FOUR____FIVE______FOUR____SIX______ONE__ or gp_EGV__NINE____FIVE____THREE____TWO____EIGHT______FOUR____SIX______ONE__ or gp_EGW__ZERO____EIGHT____FIVE____TWO____FOUR______FOUR____SIX______ONE__ or gp_EGW__ZERO____SIX____SIX____SEVEN____ZERO______FOUR____SIX______ONE__ or gp_EGW__ZERO____FOUR____ONE____ONE____ZERO______FOUR____SIX______ONE__ or gp_EGV__NINE____FOUR____ZERO____SIX____FOUR______FOUR____SIX______ONE__ or gp_EGW__ZERO____NINE____ONE____ZERO____EIGHT______FOUR____SIX______ONE__ or gp_EGW__ZERO____THREE____SEVEN____NINE____ZERO______FOUR____SIX______ONE__ or gp_EGV__NINE____SEVEN____EIGHT____SEVEN____SEVEN______FOUR____SIX______ONE__ or gp_EGW__ZERO____FIVE____EIGHT____SEVEN____ZERO______FOUR____SIX______ONE__ or gp_EGW__ZERO____TWO____TWO____EIGHT____ZERO______FOUR____SIX______ONE__ or gp_EGW__ZERO____THREE____FOUR____FIVE____FIVE______FOUR____SIX______ONE__ or gp_EGW__ZERO____THREE____ZERO____NINE____TWO______FOUR____SIX______ONE__ or gp_EGW__ZERO____EIGHT____TWO____SEVEN____SIX______FOUR____SIX______ONE__ or gp_EGV__NINE____FIVE____FIVE____TWO____SIX______FOUR____SIX______ONE__ or gp_EGW__ZERO____EIGHT____FOUR____THREE____FIVE______FOUR____SIX______ONE__ or gp_EGW__ZERO____THREE____FIVE____ONE____FIVE______FOUR____SIX______ONE__ or gp_EGW__ZERO____FOUR____SIX____THREE____ZERO______FOUR____SIX______ONE__ or gp_EGW__ONE____THREE____THREE____NINE____EIGHT______FOUR____SIX______ONE__ or gp_EGW__ZERO____SIX____SIX____FIVE____ONE______FOUR____SIX______ONE__ or gp_EGV__NINE____THREE____TWO____ZERO____SEVEN______FOUR____SIX______ONE__ or gp_EGW__ZERO____TWO____SEVEN____NINE____ONE______FOUR____SIX______ONE__ or gp_EGW__ONE____ZERO____ZERO____ONE____NINE______FOUR____SIX______ONE__ or gp_EGW__ONE____ONE____SIX____TWO____ONE______FOUR____SIX______ONE__ or gp_EGW__ZERO____ONE____NINE____ZERO____ONE______FOUR____SIX______ONE__ or gp_EGW__ZERO____ZERO____FIVE____NINE____EIGHT______FOUR____SIX______ONE__ or gp_EGW__ZERO____SEVEN____TWO____ZERO____EIGHT______FOUR____SIX______ONE__ or gp_EGW__ZERO____SEVEN____TWO____FIVE____FIVE______FOUR____SIX______ONE__ or gp_EGW__ZERO____ONE____TWO____THREE____SIX______FOUR____SIX______ONE__ or gp_EGW__ONE____FIVE____TWO____FIVE____FOUR______FOUR____SIX______ONE__ or gp_EGV__NINE____SEVEN____THREE____NINE____ONE______FOUR____SIX______ONE__ or gp_EGW__ONE____THREE____THREE____EIGHT____ZERO______FOUR____SIX______ONE__ or gp_EGW__ONE____ZERO____FOUR____ZERO____FOUR______FOUR____SIX______ONE__ or gp_EGV__NINE____TWO____NINE____NINE____THREE______FOUR____SIX______ONE__ or gp_EGW__ONE____ZERO____FIVE____SEVEN____FIVE______FOUR____SIX______ONE__ or gp_EGW__ONE____THREE____EIGHT____SEVEN____ONE______FOUR____SIX______ONE__ or gp_EGV__NINE____SEVEN____SEVEN____NINE____EIGHT______FOUR____SIX______ONE__ or gp_EGV__NINE____TWO____SIX____NINE____ONE______FOUR____SIX______ONE__ or gp_EGW__ZERO____ZERO____ONE____FOUR____ZERO______FOUR____SIX______ONE__ or gp_EGV__NINE____THREE____ZERO____SIX____TWO______FOUR____SIX______ONE__ or gp_EGV__NINE____FIVE____THREE____ONE____SEVEN______FOUR____SIX______ONE__ or gp_EGW__ONE____FOUR____FOUR____ONE____ZERO______FOUR____SIX______ONE__ or gp_EGW__ZERO____TWO____FIVE____THREE____TWO______FOUR____SIX______ONE__ or